Pathway: Benzoate degradation - Neisseria meningitidis 8013 (serogroup C)
KEGG pathway nmt00362
Organism: Neisseria meningitidis 8013 (serogroup C) (Prokaryotes > Bacteria > Betaproteobacteria > Neisseria)
Derived from the reference map by orthology, which does not show that the pathway is active here.
Class: Metabolism > Xenobiotics biodegradation and metabolism

## Reactions
- Cyclohexane-1-carboxylate => trans-4-Hydroxycyclohexanecarboxylate. Cyclohexane-1-carboxylate + 2 Reduced ferredoxin + Oxygen + 2 H+ <=> trans-4-Hydroxycyclohexanecarboxylate + 2 Oxidized ferredoxin + H2O (R13327, EC 1.14.15.40). Catalysed by ferredoxin, 2Fe-2S: fdx (NMV_1256).
- 2-Hydroxymuconate <=> gamma-Oxalocrotonate (R03966, EC 5.3.2.6). Catalysed by 4-oxalocrotonate tautomerase: NMV_0911.
